L-arabinose degradation I in an organism or community that the file does not name
Subsystem of filtered-Reactions.tbl (DriesClose/Validation-PaRMMoSaHN), a genome-scale metabolic model of an organism or community that the file does not name. It holds 7 reactions and 7 genes.

1. ATP:D-ribulose 5-phosphotransferase (rxn01114_c0), EC 2.7.1.16
   ATP + D-Ribulose => H+ + ADP + D-Ribulose5-phosphate  (cytosol)
   Genes: OCPOBL_10230 or OCPOBL_28450

2. L-Arabinose aldose-ketose-isomerase (rxn01292_c0), EC 5.3.1.4
   L-Arabinose <=> L-Ribulose  (cytosol)
   Genes: OCPOBL_24670

3. ATP:L-ribulose 5-phosphotransferase (rxn01763_c0), EC 2.7.1.16
   ATP + L-Ribulose => H+ + ADP + L-ribulose-5-phosphate  (cytosol)
   Genes: OCPOBL_28450

4. L-ribulose-5-phosphate 4-epimerase (rxn04082_c0), EC 5.1.3.4
   L-ribulose-5-phosphate <=> D-Xylulose5-phosphate  (cytosol)
   Genes: OCPOBL_01330 or OCPOBL_15475 or OCPOBL_18155 or OCPOBL_28455

5. L-Arabinose aldose-ketose-isomerase (rxn15244_c0), EC 5.3.1.4
   beta-L-Arabinose <=> L-Ribulose  (cytosol)
   Genes: OCPOBL_24670

6. L-Arabinose aldose-ketose-isomerase (rxn15245_c0), EC 5.3.1.4
   alpha-L-Arabinose <=> L-Ribulose  (cytosol)
   Genes: OCPOBL_24670

7. ATP:D-ribulose 5-phosphotransferase (rxn15219_c0), EC 2.7.1.16
   ATP + alpha-D-Ribulose => H+ + ADP + D-Ribulose5-phosphate  (cytosol)
   Genes: OCPOBL_28450